Pathway: Metabolic pathways - Thermus aquaticus (part 5 of 6)
KEGG pathway taq01100
Organism: Thermus aquaticus (Prokaryotes > Bacteria > Deinococcota > Thermus)
Projected from a reference pathway through KEGG orthologs, so not all of it need apply to this organism.

[Further reactions]
  Sulfate <=> Adenylyl sulfate. ATP + Sulfate <=> Diphosphate + Adenylyl sulfate (R00529, EC 2.7.7.4). Catalysed by sulfate adenylyltransferase: TO73_0872.
  3'-Phosphoadenylyl sulfate <=> Sulfite. Thioredoxin + 3'-Phosphoadenylyl sulfate <=> Thioredoxin disulfide + Sulfite + Adenosine 3',5'-bisphosphate (R02021, EC 1.8.4.8). Catalysed by phosphoadenosine phosphosulfate reductase: TO73_0875.
  UDP-alpha-D-galactose <=> UDP-glucose. UDP-glucose <=> UDP-alpha-D-galactose (R00291, EC 5.1.3.2). Catalysed by UDP-glucose 4-epimerase: TO73_0727.
  2-Oxo-2,3-dihydrofuran-5-acetate <=> 3-Oxoadipate. 2-Oxo-2,3-dihydrofuran-5-acetate + H2O <=> 3-Oxoadipate (R02991, EC 3.1.1.24). Catalysed by 3-oxoadipate enol-lactonase: TO73_0930.
  1-Acyl-sn-glycerol 3-phosphate <=> Phosphatidate. Phosphatidate + CoA <=> 1-Acyl-sn-glycerol 3-phosphate + Acyl-CoA (R02241, EC 2.3.1.51). Catalysed by 1-acyl-sn-glycerol-3-phosphate acyltransferase: TO73_1253, TO73_1926.
  (S)-1-Pyrroline-5-carboxylate <=> L-Proline. L-Proline + NAD+ <=> (S)-1-Pyrroline-5-carboxylate + NADH + H+ (R01248, EC 1.5.1.2). Catalysed by pyrroline-5-carboxylate reductase: TO73_1689.
  4-Aminobutanoate <=> Succinate semialdehyde. 4-Aminobutanoate + 2-Oxoglutarate <=> Succinate semialdehyde + L-Glutamate (R01648, EC 2.6.1.19). Catalysed by 4-aminobutyrate aminotransferase: TO73_0841.
  alpha-D-Glucose 6-phosphate <=> D-Glucose 1-phosphate. D-Glucose 1-phosphate <=> alpha-D-Glucose 6-phosphate (R00959, EC 5.4.2.2). Catalysed by phosphoglucomutase: TO73_0040.
  Phosphatidate <=> CDP-diacylglycerol. CTP + Phosphatidate <=> Diphosphate + CDP-diacylglycerol (R01799, EC 2.7.7.41). Catalysed by phosphatidate cytidylyltransferase: TO73_1684.
  Fe-coproporphyrin III <=> Heme. Fe-coproporphyrin III + 2 S-Adenosyl-L-methionine <=> Heme + 2 CO2 + 2 5'-Deoxyadenosine + 2 L-Methionine (R12002, EC 1.3.98.6). Catalysed by AdoMet-dependent heme synthase: TO73_0006.
  L-Arogenate <=> L-Phenylalanine. L-Arogenate <=> L-Phenylalanine + H2O + CO2 (R00691, EC 4.2.1.51). Catalysed by prephenate dehydratase: TO73_1748.
  O-Acetyl-L-serine + Hydrogen sulfide <=> L-Cysteine. O-Acetyl-L-serine + Hydrogen sulfide <=> L-Cysteine + Acetate (R00897, EC 2.5.1.47). Catalysed by cysteine synthase: TO73_0013.
  UDP-N-acetyl-alpha-D-glucosamine <=> UDP-N-acetyl-D-mannosamine (R00420, EC 5.1.3.14). Catalysed by UDP-N-acetylglucosamine 2-epimerase (non-hydrolysing): TO73_0619.
  Hexadecanoic acid <=> Palmitoyl-CoA. ATP + Hexadecanoic acid + CoA <=> AMP + Palmitoyl-CoA + Diphosphate (R01280, EC 6.2.1.3). Catalysed by long-chain-fatty-acid---CoA ligase: TO73_0657, TO73_0910, TO73_0960, TO73_1545.
  Ubiquinone + NADH + H+ => Ubiquinol + NAD+. Ubiquinone + NADH + H+ + 4 H+ <=> Ubiquinol + NAD+ + 4 H+ (R11945, EC 7.1.1.2). Catalysed by NADH-quinone oxidoreductase subunit A: TO73_1576; NADH-quinone oxidoreductase subunit B: TO73_1577; NADH-quinone oxidoreductase subunit C: TO73_1578; NADH-quinone oxidoreductase subunit D: TO73_1579; NADH-quinone oxidoreductase subunit E: TO73_1580; NADH-quinone oxidoreductase subunit F: TO73_1581; NADH-quinone oxidoreductase subunit G: TO73_1582; NADH-quinone oxidoreductase subunit H: TO73_1583; NADH-quinone oxidoreductase subunit I: TO73_1584; NADH-quinone oxidoreductase subunit J: TO73_1585; NADH-quinone oxidoreductase subunit K: TO73_1586; NADH-quinone oxidoreductase subunit L: TO73_1587; NADH-quinone oxidoreductase subunit M: TO73_1588; NADH-quinone oxidoreductase subunit N: TO73_1589.
  D-Ribose 5-phosphate <=> 5-Phospho-alpha-D-ribose 1-diphosphate. ATP + D-Ribose 5-phosphate <=> AMP + 5-Phospho-alpha-D-ribose 1-diphosphate (R01049, EC 2.7.6.1). Catalysed by ribose-phosphate pyrophosphokinase: TO73_1804, TO73_2092.
  Thiosulfate <=> Sulfate. Thiosulfate + 5 H2O + 8 Ferricytochrome c <=> 2 Sulfate + 8 Ferrocytochrome c + 10 H+ (R10151). Catalysed by L-cysteine S-thiosulfotransferase: TO73_0517; L-cysteine S-thiosulfotransferase: TO73_0516; sulfane dehydrogenase subunit SoxC: TO73_0521; sulfur-oxidizing protein SoxY: TO73_0514; sulfur-oxidizing protein SoxZ: TO73_0515; S-disulfanyl-L-cysteine oxidoreductase SoxD: TO73_0522.
  D-Ribose 5-phosphate + D-Glyceraldehyde 3-phosphate + L-Glutamine <=> Pyridoxal phosphate. D-Ribose 5-phosphate + D-Glyceraldehyde 3-phosphate + L-Glutamine <=> Pyridoxal phosphate + L-Glutamate + 3 H2O + Orthophosphate (R10089, EC 4.3.3.6). Catalysed by pyridoxal 5'-phosphate synthase pdxS subunit: TO73_1650; pyridoxal 5'-phosphate synthase pdxT subunit: TO73_1635.
  2-Oxoadipate <=> Glutaryl-CoA. 2-Oxoadipate + CoA + NAD+ <=> Glutaryl-CoA + CO2 + NADH + H+ (R01933, EC 1.2.1.-). Catalysed by dihydrolipoyl dehydrogenase: TO73_0136, TO73_0156; 2-oxoglutarate dehydrogenase E2 component (dihydrolipoamide succinyltransferase): TO73_0155.
  Malonyl-[acyl-carrier protein] + Hexadecanoyl-[acp] <=> 3-Oxostearoyl-[acp]. Hexadecanoyl-[acp] + Malonyl-[acyl-carrier protein] <=> 3-Oxostearoyl-[acp] + Acyl-carrier protein + CO2 (R07762, EC 2.3.1.179). Catalysed by 3-oxoacyl-[acyl-carrier-protein] synthase II: TO73_1551.
  3-Oxostearoyl-[acp] <=> (3R)-3-Hydroxyoctadecanoyl-[acyl-carrier protein]. 3-Oxostearoyl-[acp] + NADPH + H+ <=> (3R)-3-Hydroxyoctadecanoyl-[acyl-carrier protein] + NADP+ (R07763, EC 1.1.1.100). Catalysed by 3-oxoacyl-[acyl-carrier protein] reductase: TO73_0662, TO73_0971, TO73_1934.
  (3R)-3-Hydroxyoctadecanoyl-[acyl-carrier protein] <=> (2E)-Octadecenoyl-[acp]. (3R)-3-Hydroxyoctadecanoyl-[acyl-carrier protein] <=> (2E)-Octadecenoyl-[acp] + H2O (R07764, EC 2.3.1.-, 4.2.1.-). Catalysed by 3-hydroxyacyl-[acyl-carrier-protein] dehydratase: TO73_0321.
  (2E)-Octadecenoyl-[acp] <=> Octadecanoyl-[acyl-carrier protein]. (2E)-Octadecenoyl-[acp] + NADH + H+ <=> Octadecanoyl-[acyl-carrier protein] + NAD+ (R07765, EC 1.3.1.9). Catalysed by enoyl-[acyl-carrier protein] reductase I: TO73_2327.
  Links beta-Carotene and Zeaxanthin. beta-Carotene + 4 Reduced ferredoxin + 2 H+ + 2 Oxygen <=> Zeaxanthin + 4 Oxidized ferredoxin + 2 H2O (R09747, EC 1.14.15.24). Catalysed by beta-carotene 3-hydroxylase: TO73_1251.
  CoA <=> Acyl-carrier protein. CoA + Apo-[acyl-carrier protein] <=> Adenosine 3',5'-bisphosphate + Acyl-carrier protein (R01625, EC 2.7.8.7). Catalysed by holo-[acyl-carrier protein] synthase: TO73_0549.
  Acetoacetyl-CoA <=> (S)-3-Hydroxybutanoyl-CoA. (S)-3-Hydroxybutanoyl-CoA + NADP+ <=> Acetoacetyl-CoA + NADPH + H+ (R01976, EC 1.1.1.157). Catalysed by 3-hydroxybutyryl-CoA dehydrogenase: TO73_1370.
  3-Oxopropanoate <=> beta-Alanine. beta-Alanine + 2-Oxoglutarate <=> 3-Oxopropanoate + L-Glutamate (R00908, EC 2.6.1.19, 2.6.1.55). Catalysed by 4-aminobutyrate aminotransferase: TO73_0841; taurine---2-oxoglutarate transaminase: TO73_1031.
  Propanoyl-CoA <=> 2-Methylacetoacetyl-CoA. Propanoyl-CoA + Acetyl-CoA <=> CoA + 2-Methylacetoacetyl-CoA (R00927, EC 2.3.1.16). Catalysed by acetyl-CoA acyltransferase: TO73_0831, TO73_1061.
  Propanoyl-CoA <=> Enzyme N6-(S-propyldihydrolipoyl)lysine. Propanoyl-CoA + Enzyme N6-(dihydrolipoyl)lysine <=> CoA + Enzyme N6-(S-propyldihydrolipoyl)lysine (R10998, EC 2.3.1.168). Catalysed by 2-oxoisovalerate dehydrogenase E2 component (dihydrolipoyl transacylase): TO73_0137.
  L-Glutamate <=> L-Glutamine. L-Glutamine + H2O <=> L-Glutamate + Ammonia (R00256, EC 3.5.1.2, 6.3.5.5). Catalysed by carbamoyl-phosphate synthase large subunit: TO73_1144; carbamoyl-phosphate synthase small subunit: TO73_0164; phosphoribosylformylglycinamidine synthase subunit PurQ / glutaminase: TO73_0442.
  L-Glutamate <=> D-Glutamate (R00260, EC 5.1.1.3). Catalysed by glutamate racemase: TO73_2098.
  2-Oxoglutarate <=> L-Glutamate. 2 L-Glutamate + NADP+ <=> L-Glutamine + 2-Oxoglutarate + NADPH + H+ (R00114, EC 1.4.1.13). Catalysed by glutamate synthase (NADPH) large chain: TO73_1958.
  L-Glutamate <=> (S)-1-Pyrroline-5-carboxylate. (S)-1-Pyrroline-5-carboxylate + NAD+ + 2 H2O <=> L-Glutamate + NADH + H+ (R00707, EC 1.2.1.88). Catalysed by 1-pyrroline-5-carboxylate dehydrogenase: TO73_2030.
  2-Oxoglutarate <=> L-Glutamate. L-Glutamate + NAD+ + H2O <=> 2-Oxoglutarate + Ammonia + NADH + H+ (R00243, EC 1.4.1.3). Catalysed by glutamate dehydrogenase (NAD(P)+): TO73_0415, TO73_0416.
  (4R)-4-Hydroxy-2-oxoglutarate <=> L-erythro-4-Hydroxyglutamate. L-erythro-4-Hydroxyglutamate + 2-Oxoglutarate <=> (4R)-4-Hydroxy-2-oxoglutarate + L-Glutamate (R05052, EC 2.6.1.1). Catalysed by aspartate aminotransferase: TO73_2338.
  L-erythro-4-Hydroxyglutamate <=> L-1-Pyrroline-3-hydroxy-5-carboxylate. L-1-Pyrroline-3-hydroxy-5-carboxylate + NAD+ + 2 H2O <=> L-erythro-4-Hydroxyglutamate + NADH + H+ (R04444, EC 1.2.1.88). Catalysed by 1-pyrroline-5-carboxylate dehydrogenase: TO73_2030.
  L-erythro-4-Hydroxyglutamate <=> L-1-Pyrroline-3-hydroxy-5-carboxylate. L-1-Pyrroline-3-hydroxy-5-carboxylate + NADP+ + 2 H2O <=> L-erythro-4-Hydroxyglutamate + NADPH + H+ (R04445, EC 1.2.1.88). Catalysed by 1-pyrroline-5-carboxylate dehydrogenase: TO73_2030.
  L-erythro-4-Hydroxyglutamate <=> L-4-Hydroxyglutamate semialdehyde. L-erythro-4-Hydroxyglutamate + NADH + H+ <=> L-4-Hydroxyglutamate semialdehyde + NAD+ + H2O (R05051, EC 1.2.1.88). Catalysed by 1-pyrroline-5-carboxylate dehydrogenase: TO73_2030.
  Glyoxylate <=> Glycolate. Glycolate + Acceptor <=> Glyoxylate + Reduced acceptor (R00476, EC 1.1.99.14). Catalysed by glycolate dehydrogenase FAD-linked subunit: TO73_1473, TO73_1827; glycolate dehydrogenase FAD-binding subunit: TO73_1828; glycolate dehydrogenase iron-sulfur subunit: TO73_1829.
  L-Serine + Glyoxylate <=> Glycine + Hydroxypyruvate. L-Serine + Pyruvate <=> Hydroxypyruvate + L-Alanine (R00585, EC 2.6.1.51). Catalysed by alanine-glyoxylate transaminase / serine-glyoxylate transaminase / serine-pyruvate transaminase: TO73_0239.
  Glycine <=> L-2-Amino-3-oxobutanoic acid. Acetyl-CoA + Glycine <=> CoA + L-2-Amino-3-oxobutanoic acid (R00371, EC 2.3.1.29). Catalysed by glycine C-acetyltransferase: TO73_2035.
  Glycine <=> L-Threonine. L-Threonine <=> Glycine + Acetaldehyde (R00751, EC 4.1.2.48). Catalysed by threonine aldolase: TO73_1273.
  L-Threonine <=> L-2-Amino-3-oxobutanoic acid. L-Threonine + NAD+ <=> L-2-Amino-3-oxobutanoic acid + NADH + H+ (R01465, EC 1.1.1.103). Catalysed by threonine 3-dehydrogenase: TO73_1398.
  (S)-Lactate <=> Acetate. (S)-Lactate + Oxygen <=> Acetate + CO2 + H2O (R00319, EC 1.13.12.4). Catalysed by lactate 2-monooxygenase: TO73_0130.
  Acetate <=> Acetyl adenylate. ATP + Acetate <=> Diphosphate + Acetyl adenylate (R00316, EC 6.2.1.1). Catalysed by acetyl-CoA synthetase: TO73_1613.
  Acetyl adenylate <=> Acetyl-CoA. Acetyl adenylate + CoA <=> AMP + Acetyl-CoA (R00236, EC 6.2.1.1). Catalysed by acetyl-CoA synthetase: TO73_1613.
  Pyruvate <=> (R)-Lactate. (R)-Lactate + 2 Ferricytochrome c <=> Pyruvate + 2 Ferrocytochrome c + 2 H+ (R00197, EC 1.1.2.4). Catalysed by D-lactate dehydrogenase (cytochrome): TO73_0336.
  Acetyl phosphate <=> Acetate. Acetyl phosphate + H2O <=> Acetate + Orthophosphate (R00317, EC 3.6.1.7). Catalysed by acylphosphatase: TO73_1400.
  Pyruvate <=> L-Cysteine. L-Cysteine + H2O <=> Hydrogen sulfide + Pyruvate + Ammonia (R00782, EC 4.4.1.13). Catalysed by cysteine-S-conjugate beta-lyase: TO73_2076.
  L-Cystine <=> Thiocysteine. L-Cystine + H2O <=> Pyruvate + Ammonia + Thiocysteine (R02408, EC 4.4.1.13). Catalysed by cysteine-S-conjugate beta-lyase: TO73_2076.
  L-Cysteate <=> 3-Sulfopyruvate. L-Cysteate + 2-Oxoglutarate <=> 3-Sulfopyruvate + L-Glutamate (R02433, EC 2.6.1.1). Catalysed by aspartate aminotransferase: TO73_2338.
  D-Alanine <=> D-Alanyl-D-alanine. ATP + 2 D-Alanine <=> ADP + Orthophosphate + D-Alanyl-D-alanine (R01150, EC 6.3.2.4). Catalysed by D-alanine-D-alanine ligase: TO73_1801.
  Pyruvate <=> Mercaptopyruvate. Mercaptopyruvate + Thioredoxin <=> Hydrogen sulfide + Pyruvate + Thioredoxin disulfide (R03105, EC 2.8.1.2). Catalysed by thiosulfate/3-mercaptopyruvate sulfurtransferase: TO73_1113, TO73_2078.
  3-Sulfinylpyruvate <=> 3-Sulfino-L-alanine. 3-Sulfino-L-alanine + 2-Oxoglutarate <=> 3-Sulfinylpyruvate + L-Glutamate (R02619, EC 2.6.1.1). Catalysed by aspartate aminotransferase: TO73_2338.
  L-Cysteine + [Enzyme]-cysteine <=> [Enzyme]-S-sulfanylcysteine. [Enzyme]-cysteine + L-Cysteine <=> [Enzyme]-S-sulfanylcysteine + L-Alanine (R07460, EC 2.8.1.7). Catalysed by cysteine desulfurase: TO73_1546.
  Taurine <=> Sulfoacetaldehyde. Taurine + 2-Oxoglutarate <=> Sulfoacetaldehyde + L-Glutamate (R01684, EC 2.6.1.55). Catalysed by taurine---2-oxoglutarate transaminase: TO73_1031.
  Mercaptopyruvate <=> L-Cysteine. L-Cysteine + 2-Oxoglutarate <=> Mercaptopyruvate + Glutamate (R00896, EC 2.6.1.1). Catalysed by aspartate aminotransferase: TO73_2338.
  Phosphoenolpyruvate <=> Pyruvate. Nucleoside triphosphate + Pyruvate <=> NDP + Phosphoenolpyruvate (R02320, EC 2.7.1.40). Catalysed by pyruvate kinase: TO73_0004.
  Oxaloacetate <=> L-Aspartate. L-Aspartate + H2O + Oxygen <=> Oxaloacetate + Ammonia + Hydrogen peroxide (R00357, EC 1.4.3.16). Catalysed by L-aspartate oxidase: TO73_1019.
  Glyoxylate <=> Glycolate. Glycolate + NAD+ <=> Glyoxylate + NADH + H+ (R00717, EC 1.1.1.26). Catalysed by glyoxylate reductase: TO73_1487.
  2-Oxoglutarate <=> Succinyl-CoA. 2-Oxoglutarate + CoA + NAD+ <=> Succinyl-CoA + CO2 + NADH + H+ (R08549, EC 1.2.1.105). Catalysed by 2-oxoglutarate dehydrogenase E1 component: TO73_0154; dihydrolipoyl dehydrogenase: TO73_0136, TO73_0156; 2-oxoglutarate dehydrogenase E2 component (dihydrolipoamide succinyltransferase): TO73_0155.
  D-Glutamate <=> D-Glutamine. D-Glutamine + H2O <=> D-Glutamate + Ammonia (R01579, EC 3.5.1.2). Catalysed by phosphoribosylformylglycinamidine synthase subunit PurQ / glutaminase: TO73_0442.
  4-Hydroxybutanoic acid <=> 4-Hydroxybutyryl-CoA. 4-Hydroxybutanoic acid + Acetyl-CoA <=> 4-Hydroxybutyryl-CoA + Acetate (R05336, EC 2.8.3.-). Catalysed by 4-hydroxybutyrate CoA-transferase: TO73_2061.
  2-Hydroxy-6-oxoocta-2,4,7-trienoate <=> 3-Vinylcatechol. 3-Vinylcatechol + Oxygen <=> 2-Hydroxy-6-oxoocta-2,4,7-trienoate (R05404, EC 1.13.11.2). Catalysed by catechol 2,3-dioxygenase: TO73_1469.
  2-Methylpropanoyl-CoA <=> 2-Methylprop-2-enoyl-CoA. 2-Methylpropanoyl-CoA + Acceptor <=> 2-Methylprop-2-enoyl-CoA + Reduced acceptor (R02661, EC 1.3.8.7). Catalysed by acyl-CoA dehydrogenase: TO73_0830, TO73_0904, TO73_1043.
  (S)-3-Hydroxyisobutyrate <=> (S)-Methylmalonate semialdehyde. (S)-3-Hydroxyisobutyrate + NAD+ <=> (S)-Methylmalonate semialdehyde + NADH + H+ (R05066, EC 1.1.1.31). Catalysed by 3-hydroxyisobutyrate dehydrogenase: TO73_0135.
  2-Methylpropanoyl-CoA <=> [Dihydrolipoyllysine-residue (2-methylpropanoyl)transferase] S-(2-methylpropanoyl)dihydrolipoyllysine. 2-Methylpropanoyl-CoA + Enzyme N6-(dihydrolipoyl)lysine <=> CoA + [Dihydrolipoyllysine-residue (2-methylpropanoyl)transferase] S-(2-methylpropanoyl)dihydrolipoyllysine (R02662, EC 2.3.1.168). Catalysed by 2-oxoisovalerate dehydrogenase E2 component (dihydrolipoyl transacylase): TO73_0137.
  4-Hydroxyphenylacetate <=> 3,4-Dihydroxyphenylacetate. 4-Hydroxyphenylacetate + Oxygen + NADH + H+ <=> 3,4-Dihydroxyphenylacetate + NAD+ + H2O (R02698, EC 1.14.14.9). Catalysed by 4-hydroxyphenylacetate 3-monooxygenase: TO73_1002; flavin reductase (NADH): TO73_1001.
  Ferulate <=> Feruloyl-CoA. Ferulate + CoA + ATP <=> Feruloyl-CoA + Products of ATP breakdown (R05744, EC 6.2.1.34). Catalysed by trans-feruloyl-CoA synthase: TO73_0929.
  Itaconate <=> Itaconyl-CoA. ATP + Itaconate + CoA <=> ADP + Orthophosphate + Itaconyl-CoA (R02404, EC 6.2.1.5). Catalysed by succinyl-CoA synthetase alpha subunit: TO73_1368; succinyl-CoA synthetase beta subunit: TO73_1367.
  Glycerone phosphate <=> Methylglyoxal. Glycerone phosphate <=> Methylglyoxal + Orthophosphate (R01016, EC 4.2.3.3). Catalysed by methylglyoxal synthase: TO73_0117.
  GTP <=> Guanosine 3'-diphosphate 5'-triphosphate. ATP + GTP <=> AMP + Guanosine 3'-diphosphate 5'-triphosphate (R00429, EC 2.7.6.5). Catalysed by GTP diphosphokinase / guanosine-3',5'-bis(diphosphate) 3'-diphosphatase: TO73_0147.
  Guanosine 3',5'-bis(diphosphate) <=> GDP. Guanosine 3',5'-bis(diphosphate) + H2O <=> GDP + Diphosphate (R00336, EC 3.1.7.2). Catalysed by GTP diphosphokinase / guanosine-3',5'-bis(diphosphate) 3'-diphosphatase: TO73_0147.
  GDP <=> GTP. GTP + Pyruvate <=> GDP + Phosphoenolpyruvate (R00430, EC 2.7.1.40). Catalysed by pyruvate kinase: TO73_0004.
  Guanine <=> GMP. GMP + Diphosphate <=> Guanine + 5-Phospho-alpha-D-ribose 1-diphosphate (R01229, EC 2.4.2.8). Catalysed by hypoxanthine phosphoribosyltransferase: TO73_2022.
  Xanthine <=> Xanthosine 5'-phosphate. Xanthosine 5'-phosphate + Diphosphate <=> Xanthine + 5-Phospho-alpha-D-ribose 1-diphosphate (R02142, EC 2.4.2.8). Catalysed by hypoxanthine phosphoribosyltransferase: TO73_2022.
  Xanthosine 5'-phosphate <=> Xanthosine. Xanthosine 5'-phosphate + H2O <=> Xanthosine + Orthophosphate (R02719, EC 3.1.3.5). Catalysed by 5'/3'-nucleotidase: TO73_0016, TO73_0948; 5'-nucleotidase / UDP-sugar diphosphatase: TO73_0605.
  Xanthosine <=> Xanthine. Xanthosine + Orthophosphate <=> Xanthine + alpha-D-Ribose 1-phosphate (R02297, EC 2.4.2.1). Catalysed by purine-nucleoside phosphorylase: TO73_1405; purine-nucleoside phosphorylase: TO73_0634.
  dGTP <=> dGMP. dGTP + H2O <=> dGMP + Diphosphate (R01855, EC 3.6.1.-). Catalysed by XTP/dITP diphosphohydrolase: TO73_2100.
  dGTP <=> Deoxyguanosine. dGTP + H2O <=> Deoxyguanosine + Triphosphate (R01856, EC 3.1.5.1). Catalysed by dGTPase: TO73_1552.
  Deoxyguanosine <=> dGMP. dGMP + H2O <=> Deoxyguanosine + Orthophosphate (R01968, EC 3.1.3.5). Catalysed by 5'/3'-nucleotidase: TO73_0016, TO73_0948; 5'-nucleotidase / UDP-sugar diphosphatase: TO73_0605.
  Deoxyguanosine <=> Guanine. Deoxyguanosine + Orthophosphate <=> Guanine + 2-Deoxy-D-ribose 1-phosphate (R01969, EC 2.4.2.1). Catalysed by purine-nucleoside phosphorylase: TO73_1405; purine-nucleoside phosphorylase: TO73_0634.
  Tetrahydrofolate <=> 10-Formyltetrahydrofolate. 10-Formyltetrahydrofolate + H2O <=> Formate + Tetrahydrofolate (R00944, EC 3.5.1.10). Catalysed by formyltetrahydrofolate deformylase: TO73_0611.
  Folinic acid <=> 5,10-Methenyltetrahydrofolate. ATP + Folinic acid + H+ <=> ADP + Orthophosphate + 5,10-Methenyltetrahydrofolate (R02301, EC 6.3.3.2). Catalysed by 5-formyltetrahydrofolate cyclo-ligase: TO73_0026, TO73_0480.
  Tetrahydrofolate <=> 10-Formyltetrahydrofolate. L-Methionyl-tRNA + 10-Formyltetrahydrofolate <=> Tetrahydrofolate + N-Formylmethionyl-tRNA (R03940, EC 2.1.2.9). Catalysed by methionyl-tRNA formyltransferase: TO73_2316.
  Tetrahydrofolate <=> 5,10-Methenyltetrahydrofolate. 5'-Phosphoribosylglycinamide + 5,10-Methenyltetrahydrofolate + H2O <=> 5'-Phosphoribosyl-N-formylglycinamide + Tetrahydrofolate (R04326, EC 2.1.2.2). Catalysed by phosphoribosylglycinamide formyltransferase 1: TO73_1458.
  L-Methionine <=> Methanethiol. O-Acetyl-L-homoserine + Methanethiol <=> L-Methionine + Acetate (R00651, EC 2.5.1.49). Catalysed by O-acetylhomoserine (thiol)-lyase: TO73_1053, TO73_1090.
  Thiosulfate <=> Sulfite. Thiosulfate + Cyanide ion <=> Sulfite + Thiocyanate (R01931, EC 2.8.1.1). Catalysed by thiosulfate/3-mercaptopyruvate sulfurtransferase: TO73_1113, TO73_2078.
  Adenosine <=> Adenine. Adenosine + Orthophosphate <=> Adenine + alpha-D-Ribose 1-phosphate (R01561, EC 2.4.2.1). Catalysed by purine-nucleoside phosphorylase: TO73_1405; purine-nucleoside phosphorylase: TO73_0634; purine-nucleoside/S-methyl-5'-thioadenosine phosphorylase / adenosine deaminase: TO73_0060.
  P1,P4-Bis(5'-adenosyl)tetraphosphate <=> ATP. P1,P4-Bis(5'-adenosyl)tetraphosphate + H2O <=> ATP + AMP (R00184, EC 3.6.1.61). Catalysed by diadenosine hexaphosphate hydrolase (ATP-forming): TO73_2290.
  dATP <=> dADP. dATP + Pyruvate <=> dADP + Phosphoenolpyruvate (R01138, EC 2.7.1.40). Catalysed by pyruvate kinase: TO73_0004.
  dADP <=> dAMP. ATP + dAMP <=> ADP + dADP (R01547, EC 2.7.4.3). Catalysed by adenylate kinase: TO73_0397.
  dAMP <=> Deoxyadenosine. dAMP + H2O <=> Deoxyadenosine + Orthophosphate (R02088, EC 3.1.3.5). Catalysed by 5'/3'-nucleotidase: TO73_0016, TO73_0948; 5'-nucleotidase / UDP-sugar diphosphatase: TO73_0605.
  Deoxyadenosine <=> Adenine. Deoxyadenosine + Orthophosphate <=> Adenine + 2-Deoxy-D-ribose 1-phosphate (R02557, EC 2.4.2.1). Catalysed by purine-nucleoside phosphorylase: TO73_1405; purine-nucleoside phosphorylase: TO73_0634.
  dAMP <=> Deoxyadenosine. ATP + Deoxyadenosine <=> ADP + dAMP (R02089, EC 2.7.1.76). Catalysed by deoxyadenosine/deoxycytidine kinase: TO73_1517.
  Sulfite <=> Sulfate. Sulfite + Oxygen + H2O <=> Sulfate + Hydrogen peroxide (R00533, EC 1.8.3.1). Catalysed by sulfite oxidase: TO73_0608.
  Hydrogen sulfide <=> Sulfur. Hydrogen sulfide + NAD+ <=> Sulfur + NADH + H+ (R10419, EC 1.8.1.18). Catalysed by CoA-dependent NAD(P)H sulfur oxidoreductase: TO73_0296.
  Hydrogen sulfide <=> Sulfur. Hydrogen sulfide + NADP+ <=> Sulfur + NADPH + H+ (R10438, EC 1.8.1.18). Catalysed by CoA-dependent NAD(P)H sulfur oxidoreductase: TO73_0296.
  Cob(I)yrinate a,c diamide <=> Adenosyl cobyrinate a,c diamide. Cob(I)yrinate a,c diamide + ATP <=> Adenosyl cobyrinate a,c diamide + Triphosphate (R05220, EC 2.5.1.17). Catalysed by cob(I)alamin adenosyltransferase: TO73_2362; cob(I)alamin adenosyltransferase: TO73_0869.
  Hypoxanthine <=> Deoxyinosine. Deoxyinosine + Orthophosphate <=> Hypoxanthine + 2-Deoxy-D-ribose 1-phosphate (R02748, EC 2.4.2.1). Catalysed by purine-nucleoside phosphorylase: TO73_1405; purine-nucleoside phosphorylase: TO73_0634.
  IMP <=> Hypoxanthine. IMP + Diphosphate <=> Hypoxanthine + 5-Phospho-alpha-D-ribose 1-diphosphate (R01132, EC 2.4.2.8). Catalysed by hypoxanthine phosphoribosyltransferase: TO73_2022.
  Dimethylallyl diphosphate <=> tRNA containing 6-isopentenyladenosine. Dimethylallyl diphosphate + tRNA adenine <=> Diphosphate + tRNA containing 6-isopentenyladenosine (R01122, EC 2.5.1.75). Catalysed by tRNA dimethylallyltransferase: TO73_1161.
  3-Methyl-2-oxobutanoic acid <=> [Dihydrolipoyllysine-residue (2-methylpropanoyl)transferase] S-(2-methylpropanoyl)dihydrolipoyllysine. 3-Methyl-2-oxobutanoic acid + Enzyme N6-(lipoyl)lysine <=> [Dihydrolipoyllysine-residue (2-methylpropanoyl)transferase] S-(2-methylpropanoyl)dihydrolipoyllysine + CO2 (R01701, EC 1.2.4.4). Catalysed by 2-oxoisovalerate dehydrogenase E1 component subunit alpha: TO73_0140; 2-oxoisovalerate dehydrogenase E1 component subunit beta: TO73_0139.
  2-Oxobutanoate <=> 2-(alpha-Hydroxypropyl)thiamine diphosphate. 2-Oxobutanoate + Thiamin diphosphate <=> 2-(alpha-Hydroxypropyl)thiamine diphosphate + CO2 (R10996, EC 1.2.4.4). Catalysed by 2-oxoisovalerate dehydrogenase E1 component subunit alpha: TO73_0140; 2-oxoisovalerate dehydrogenase E1 component subunit beta: TO73_0139.
  2-(alpha-Hydroxypropyl)thiamine diphosphate <=> Enzyme N6-(S-propyldihydrolipoyl)lysine. 2-(alpha-Hydroxypropyl)thiamine diphosphate + Enzyme N6-(lipoyl)lysine <=> Enzyme N6-(S-propyldihydrolipoyl)lysine + Thiamin diphosphate (R10997, EC 1.2.4.4). Catalysed by 2-oxoisovalerate dehydrogenase E1 component subunit alpha: TO73_0140; 2-oxoisovalerate dehydrogenase E1 component subunit beta: TO73_0139.
  (S)-3-Methyl-2-oxopentanoic acid <=> [Dihydrolipoyllysine-residue (2-methylpropanoyl)transferase] S-(2-methylbutanoyl)dihydrolipoyllysine. (S)-3-Methyl-2-oxopentanoic acid + Enzyme N6-(lipoyl)lysine <=> [Dihydrolipoyllysine-residue (2-methylpropanoyl)transferase] S-(2-methylbutanoyl)dihydrolipoyllysine + CO2 (R04225, EC 1.2.4.4). Catalysed by 2-oxoisovalerate dehydrogenase E1 component subunit alpha: TO73_0140; 2-oxoisovalerate dehydrogenase E1 component subunit beta: TO73_0139.
  (S)-2-Methylbutanoyl-CoA <=> [Dihydrolipoyllysine-residue (2-methylpropanoyl)transferase] S-(2-methylbutanoyl)dihydrolipoyllysine. (S)-2-Methylbutanoyl-CoA + Enzyme N6-(dihydrolipoyl)lysine <=> CoA + [Dihydrolipoyllysine-residue (2-methylpropanoyl)transferase] S-(2-methylbutanoyl)dihydrolipoyllysine (R03174, EC 2.3.1.168). Catalysed by 2-oxoisovalerate dehydrogenase E2 component (dihydrolipoyl transacylase): TO73_0137.
  D-Fructose <=> D-Fructose 6-phosphate. ATP + D-Fructose <=> ADP + D-Fructose 6-phosphate (R00760, EC 2.7.1.4). Catalysed by fructokinase: TO73_2133.
  D-Fructose 1-phosphate <=> Glycerone phosphate. D-Fructose 1-phosphate <=> Glycerone phosphate + D-Glyceraldehyde (R02568, EC 4.1.2.13). Catalysed by fructose 1,6-bisphosphate aldolase/phosphatase: TO73_0862; fructose-bisphosphate aldolase, class II: TO73_0224.
  beta-D-Glucose <=> beta-D-Glucose 6-phosphate. ATP + beta-D-Glucose <=> ADP + beta-D-Glucose 6-phosphate (R01600, EC 2.7.1.2). Catalysed by glucokinase: TO73_2286.
  CTP <=> CMP. CTP + H2O <=> CMP + Diphosphate (R00515, EC 3.6.1.-). Catalysed by nucleoside triphosphate pyrophosphatase: TO73_1315.
  CMP <=> Cytidine. CMP + H2O <=> Cytidine + Orthophosphate (R00511, EC 3.1.3.5). Catalysed by 5'/3'-nucleotidase: TO73_0016, TO73_0948; 5'-nucleotidase / UDP-sugar diphosphatase: TO73_0605.
  Cytidine <=> Uridine. Cytidine + H2O <=> Uridine + Ammonia (R01878, EC 3.5.4.5). Catalysed by cytidine deaminase: TO73_0678.
  Uracil <=> Pseudouridine 5'-phosphate. Uracil + D-Ribose 5-phosphate <=> Pseudouridine 5'-phosphate + H2O (R01055, EC 4.2.1.70). Catalysed by pseudouridylate synthase: TO73_1302.
  Cytidine <=> Cytosine. Cytidine + Orthophosphate <=> Cytosine + alpha-D-Ribose 1-phosphate (R02296, EC 2.4.2.2). Catalysed by pyrimidine-nucleoside phosphorylase: TO73_0226.
  CDP <=> CMP. ATP + CMP <=> ADP + CDP (R00512, EC 2.7.4.25). Catalysed by CMP/dCMP kinase: TO73_1931.
  dCTP <=> dUTP. dCTP + H2O <=> dUTP + Ammonia (R02325, EC 3.5.4.13). Catalysed by dCTP deaminase: TO73_1988.
  dUDP <=> dUMP. ATP + dUMP <=> ADP + dUDP (R02098, EC 2.7.4.9). Catalysed by dTMP kinase: TO73_0484.
  L-Serine <=> Dehydroalanine. L-Serine <=> Dehydroalanine + H2O (R00590, EC 4.3.1.17). Catalysed by L-serine dehydratase: TO73_0682, TO73_1114.
  L-Serine <=> 5,10-Methylenetetrahydromethanopterin. L-Serine + 5,6,7,8-Tetrahydromethanopterin <=> 5,10-Methylenetetrahydromethanopterin + Glycine + H2O (R09099, EC 2.1.2.1). Catalysed by glycine hydroxymethyltransferase: TO73_0437.
  Uroporphyrinogen I <=> Coproporphyrinogen I. Uroporphyrinogen I <=> Coproporphyrinogen I + 4 CO2 (R04972, EC 4.1.1.37). Catalysed by uroporphyrinogen decarboxylase: TO73_1708.
  Protoporphyrin <=> Magnesium protoporphyrin. ATP + Protoporphyrin + Magnesium cation + H2O <=> ADP + Orthophosphate + Magnesium protoporphyrin + 2 H+ (R03877, EC 6.6.1.1). Catalysed by magnesium chelatase subunit I: TO73_0793.
  Heme <=> Heme O. Heme + H2O + trans,trans-Farnesyl diphosphate <=> Heme O + Diphosphate (R07411, EC 2.5.1.141). Catalysed by heme o synthase: TO73_2238.
  Hydroxyproline <=> L-1-Pyrroline-3-hydroxy-5-carboxylate. Hydroxyproline + NAD+ <=> L-1-Pyrroline-3-hydroxy-5-carboxylate + NADH + H+ (R03291, EC 1.5.1.2). Catalysed by pyrroline-5-carboxylate reductase: TO73_1689.
  Hydroxyproline <=> L-1-Pyrroline-3-hydroxy-5-carboxylate. Hydroxyproline + NADP+ <=> L-1-Pyrroline-3-hydroxy-5-carboxylate + NADPH + H+ (R03293, EC 1.5.1.2). Catalysed by pyrroline-5-carboxylate reductase: TO73_1689.
  alpha-D-Ribose 1-phosphate <=> D-Ribose 5-phosphate (R01057, EC 5.4.2.2, 5.4.2.7). Catalysed by phosphoglucomutase: TO73_0040; phosphopentomutase: TO73_2320.
  UMP <=> UTP. UTP + H2O <=> UMP + Diphosphate (R00662, EC 3.6.1.-). Catalysed by nucleoside triphosphate pyrophosphatase: TO73_1315.
  UMP <=> Uridine. UMP + H2O <=> Uridine + Orthophosphate (R00963, EC 3.1.3.5). Catalysed by 5'/3'-nucleotidase: TO73_0016, TO73_0948; 5'-nucleotidase / UDP-sugar diphosphatase: TO73_0605.
  UMP <=> Uracil. UMP + Diphosphate <=> Uracil + 5-Phospho-alpha-D-ribose 1-diphosphate (R00966, EC 2.4.2.9). Catalysed by uracil phosphoribosyltransferase: TO73_0622; pyrimidine operon attenuation protein / uracil phosphoribosyltransferase: TO73_1490.
  Thiamin diphosphate <=> Thiamin triphosphate. Thiamin diphosphate + ADP <=> Thiamin triphosphate + AMP (R11319, EC 2.7.4.3). Catalysed by adenylate kinase: TO73_0397.
  Inositol 1-phosphate <=> myo-Inositol. Inositol 1-phosphate + H2O <=> myo-Inositol + Orthophosphate (R01185, EC 3.1.3.25). Catalysed by myo-inositol-1(or 4)-monophosphatase: TO73_0470.
  2-Polyprenyl-6-methoxy-1,4-benzoquinone <=> 2-Polyprenyl-3-methyl-6-methoxy-1,4-benzoquinone. 2-Polyprenyl-6-methoxy-1,4-benzoquinone + S-Adenosyl-L-methionine <=> 2-Polyprenyl-3-methyl-6-methoxy-1,4-benzoquinone + S-Adenosyl-L-homocysteine (R08774). Catalysed by demethylmenaquinone methyltransferase / 2-methoxy-6-polyprenyl-1,4-benzoquinol methylase: TO73_2112.
  meso-2,6-Diaminoheptanedioate <=> UDP-N-acetylmuramoyl-L-alanyl-gamma-D-glutamyl-meso-2,6-diaminopimelate. ATP + UDP-N-acetylmuramoyl-L-alanyl-D-glutamate + meso-2,6-Diaminoheptanedioate <=> ADP + Orthophosphate + UDP-N-acetylmuramoyl-L-alanyl-gamma-D-glutamyl-meso-2,6-diaminopimelate (R02788, EC 6.3.2.13). Catalysed by UDP-N-acetylmuramoyl-L-alanyl-D-glutamate--2,6-diaminopimelate ligase: TO73_1518.
  UDP-N-acetylmuramoyl-L-alanyl-gamma-D-glutamyl-meso-2,6-diaminopimelate <=> UDP-N-acetylmuramoyl-L-alanyl-D-glutamyl-6-carboxy-L-lysyl-D-alanyl-D-alanine. ATP + UDP-N-acetylmuramoyl-L-alanyl-gamma-D-glutamyl-meso-2,6-diaminopimelate + D-Alanyl-D-alanine <=> ADP + Orthophosphate + UDP-N-acetylmuramoyl-L-alanyl-D-glutamyl-6-carboxy-L-lysyl-D-alanyl-D-alanine (R04617, EC 6.3.2.10). Catalysed by UDP-N-acetylmuramoyl-tripeptide--D-alanyl-D-alanine ligase: TO73_1224.
  UDP-N-acetylmuramoyl-L-alanyl-D-glutamyl-6-carboxy-L-lysyl-D-alanyl-D-alanine <=> Undecaprenyl-diphospho-N-acetylmuramoyl-L-alanyl-D-glutamyl-meso-2,6-diaminopimeloyl-D-alanyl-D-alanine. UDP-N-acetylmuramoyl-L-alanyl-D-glutamyl-6-carboxy-L-lysyl-D-alanyl-D-alanine + di-trans,poly-cis-Undecaprenyl phosphate <=> UMP + Undecaprenyl-diphospho-N-acetylmuramoyl-L-alanyl-D-glutamyl-meso-2,6-diaminopimeloyl-D-alanyl-D-alanine (R05630, EC 2.7.8.13). Catalysed by phospho-N-acetylmuramoyl-pentapeptide-transferase: TO73_1226.
